Aminoacyl-tRNA biosynthesis in Saccharomyces cerevisiae
Subsystem of Saccharomyces_cerevisiae_(baker's_yeast)_SEED_model (yw595/SEED), a genome-scale metabolic model of Saccharomyces cerevisiae. It holds 30 reactions and 18 genes.
The model file names no subsystems; reactions are grouped by the subsystem or pathway that their identifiers have in BiGG, VMH, KEGG or MetaCyc, so a group may be only a fragment of its pathway.

1. L-Aspartate:tRNA(Asp) ligase (AMP-forming) (rxn06936_2), EC 6.1.1.12
   ATP + L-Aspartate + H+ + tRNA(Asp) -> PPi + AMP + L-Aspartyl-tRNA(Asp)  (cytosol)
   Genes: MSD1 [YPL104W]

2. L-Aspartate:tRNA(Asp) ligase (AMP-forming) (rxn06936_2), EC 6.1.1.12
   ATP + L-Aspartate + H+ + tRNA(Asp) -> PPi + AMP + L-Aspartyl-tRNA(Asp)  (cytosol)
   Genes: MSD1 [YPL104W]

3. L-Alanine:tRNA(Ala) ligase (AMP-forming) (rxn06300_2), EC 6.1.1.7
   ATP + L-Alanine + H+ + tRNA(Ala) -> PPi + AMP + L-Alanyl-tRNA  (cytosol)
   Genes: ALA1 [YOR335C]

4. L-Proline:tRNA(Pro) ligase (AMP-forming) (rxn06445_2), EC 6.1.1.15
   ATP + H+ + L-Proline + tRNA(Pro) -> PPi + AMP + L-Prolyl-tRNA(Pro)  (cytosol)
   Genes: YER087WorYHR020W

5. L-Arginine:tRNA(Arg) ligase (AMP-forming) (rxn06432_2), EC 6.1.1.19
   ATP + L-Arginine + H+ + tRNA(Arg) -> PPi + AMP + L-Arginyl-tRNA  (cytosol)
   Genes: MSR1 [YHR091C]

6. L-Arginine:tRNA(Arg) ligase (AMP-forming) (rxn06432_2), EC 6.1.1.19
   ATP + L-Arginine + H+ + tRNA(Arg) -> PPi + AMP + L-Arginyl-tRNA  (cytosol)
   Genes: MSR1 [YHR091C]

7. L-Asparagine:tRNA(Asn) ligase (AMP-forming) (rxn06434_2), EC 6.1.1.22
   ATP + H+ + L-Asparagine + tRNA(Asn) -> PPi + AMP + Asn-tRNA(Asn)  (cytosol)
   Genes: SLM5 [YCR024C]

8. L-Asparagine:tRNA(Asn) ligase (AMP-forming) (rxn06434_2), EC 6.1.1.22
   ATP + H+ + L-Asparagine + tRNA(Asn) -> PPi + AMP + Asn-tRNA(Asn)  (cytosol)
   Genes: SLM5 [YCR024C]

9. L-Cysteine:tRNA(Cys) ligase (AMP-forming) (rxn06435_2), EC 6.1.1.16
   ATP + H+ + L-Cysteine + tRNA(Cys) -> PPi + AMP + L-Cysteinyl-tRNA(Cys)  (cytosol)
   Genes: CRS1 [YNL247W]

10. L-Glutamine:tRNA(Gln) ligase (AMP-forming) (rxn06437_2), EC 6.1.1.18
   ATP + L-Glutamine + H+ + tRNA(Gln) -> PPi + AMP + Gln-tRNA(Gln)  (cytosol)
   Genes: GLN4 [YOR168W]

11. L-Serine:tRNA(Ser) ligase (AMP-forming) (rxn06446_2), EC 6.1.1.11
   ATP + L-Serine + tRNA(Ser) -> PPi + AMP + L-Seryl-tRNA(Ser)  (cytosol)
   Genes: YDR023WorYHR011W

12. Glycine:tRNA(Gly) ligase (AMP-forming) (rxn06438_2), EC 6.1.1.14
   ATP + Glycine + H+ + tRNA(Gly) -> PPi + AMP + Glycyl-tRNA(Gly)  (cytosol)
   Genes: YBR121CorYPR081C

13. L-Histidine:tRNA(His) ligase (AMP-forming) (rxn06439_2), EC 6.1.1.21
   ATP + H+ + L-Histidine + tRNA(His) -> PPi + AMP + L-Histidyl-tRNA(His)  (cytosol)
   Genes: HTS1 [YPR033C]

14. L-Histidine:tRNA(His) ligase (AMP-forming) (rxn06439_2), EC 6.1.1.21
   ATP + H+ + L-Histidine + tRNA(His) -> PPi + AMP + L-Histidyl-tRNA(His)  (cytosol)
   Genes: HTS1 [YPR033C]

15. L-Methionine:tRNAMet ligase (AMP-forming) (rxn06443_2), EC 6.1.1.10
   ATP + L-Methionine + H+ + tRNA(Met) -> PPi + AMP + L-Methionyl-tRNA  (cytosol)
   Genes: MSM1 [YGR171C]

16. L-Methionine:tRNAMet ligase (AMP-forming) (rxn06443_2), EC 6.1.1.10
   ATP + L-Methionine + H+ + tRNA(Met) -> PPi + AMP + L-Methionyl-tRNA  (cytosol)
   Genes: MSM1 [YGR171C]

17. L-Threonine:tRNA(Thr) ligase (AMP-forming) (rxn06447_2), EC 6.1.1.3
   ATP + L-Threonine + tRNA(Thr) -> PPi + AMP + L-Threonyl-tRNA(Thr)  (cytosol)
   Genes: MST1 [YKL194C]

18. L-Threonine:tRNA(Thr) ligase (AMP-forming) (rxn06447_2), EC 6.1.1.3
   ATP + L-Threonine + tRNA(Thr) -> PPi + AMP + L-Threonyl-tRNA(Thr)  (cytosol)
   Genes: MST1 [YKL194C]

19. L-Tyrosine:tRNA(Tyr) ligase (AMP-forming) (rxn06280_2), EC 6.1.1.1
   ATP + H+ + L-Tyrosine + tRNA(Tyr) -> PPi + AMP + L-Tyrosyl-tRNA(Tyr)  (cytosol)
   Genes: MSY1 [YPL097W]

20. L-Tyrosine:tRNA(Tyr) ligase (AMP-forming) (rxn06280_2), EC 6.1.1.1
   ATP + H+ + L-Tyrosine + tRNA(Tyr) -> PPi + AMP + L-Tyrosyl-tRNA(Tyr)  (cytosol)
   Genes: MSY1 [YPL097W]

21. L-Tryptophan -tRNA(Trp) ligase (AMP-forming) (rxn06448_2), EC 6.1.1.2
   ATP + L-Tryptophan + H+ + tRNA(Trp) -> PPi + AMP + L-Tryptophanyl-tRNA(Trp)  (cytosol)
   Genes: MSW1 [YDR268W]

22. L-Tryptophan -tRNA(Trp) ligase (AMP-forming) (rxn06448_2), EC 6.1.1.2
   ATP + L-Tryptophan + H+ + tRNA(Trp) -> PPi + AMP + L-Tryptophanyl-tRNA(Trp)  (cytosol)
   Genes: MSW1 [YDR268W]

23. L-Phenylalanine:tRNA(Ala) ligase (AMP-forming) (rxn06444_2), EC 6.1.1.20
   ATP + L-Phenylalanine + H+ + tRNA(Phe) -> PPi + AMP + L-Phenylalanyl-tRNA(Phe)  (cytosol)
   Genes: MSF1 [YPR047W]

24. L-Phenylalanine:tRNA(Ala) ligase (AMP-forming) (rxn06444_2), EC 6.1.1.20
   ATP + L-Phenylalanine + H+ + tRNA(Phe) -> PPi + AMP + L-Phenylalanyl-tRNA(Phe)  (cytosol)
   Genes: MSF1 [YPR047W]

25. L-Valine:tRNAVal ligase (AMP-forming) (rxn06449_2), EC 6.1.1.9
   ATP + H+ + L-Valine + tRNA(Val) -> PPi + AMP + L-Valyl-tRNA(Val)  (cytosol)
   Genes: VAS1 [YGR094W]

26. L-Valine:tRNAVal ligase (AMP-forming) (rxn06449_2), EC 6.1.1.9
   ATP + H+ + L-Valine + tRNA(Val) -> PPi + AMP + L-Valyl-tRNA(Val)  (cytosol)
   Genes: VAS1 [YGR094W]

27. L-Leucine:tRNA(Leu) ligase (AMP-forming) (rxn06441_2), EC 6.1.1.4
   ATP + H+ + L-Leucine + tRNA(Leu) -> PPi + AMP + L-Leucyl-tRNA  (cytosol)
   Genes: NAM2 [YLR382C]

28. L-Leucine:tRNA(Leu) ligase (AMP-forming) (rxn06441_2), EC 6.1.1.4
   ATP + H+ + L-Leucine + tRNA(Leu) -> PPi + AMP + L-Leucyl-tRNA  (cytosol)
   Genes: NAM2 [YLR382C]

29. L-Isoleucine:tRNA(Ile) ligase (AMP-forming) (rxn06440_2), EC 6.1.1.5
   ATP + H+ + L-Isoleucine + tRNA(Ile) -> PPi + AMP + L-Isoleucyl-tRNA(Ile)  (cytosol)
   Genes: ISM1 [YPL040C]

30. L-Isoleucine:tRNA(Ile) ligase (AMP-forming) (rxn06440_2), EC 6.1.1.5
   ATP + H+ + L-Isoleucine + tRNA(Ile) -> PPi + AMP + L-Isoleucyl-tRNA(Ile)  (cytosol)
   Genes: ISM1 [YPL040C]